Lactobacillus casei strain P5 (Tjmoutinho/Lactobacillus): Terpenoid backbone biosynthesis
Organism: Lacticaseibacillus casei
9 reactions and 10 genes.
The model file names no subsystems; reactions are grouped by the subsystem or pathway that their identifiers have in BiGG, VMH, KEGG or MetaCyc, so a group may be only a fragment of its pathway.

1. ATP:(R)-mevalonate 5-phosphotransferase (rxn01607_c), EC 2.7.1.36
   ATP + Mevalonic acid ⇌ ADP + H+ + 5-phosphomevalonate  (cytosol)
   Genes: 1582__SBML_DOTgSBML_DOT__peg_._766

2. ATP:(R)-5-phosphomevalonate phosphotransferase (rxn02322_c), EC 2.7.4.2
   ATP + H+ + 5-phosphomevalonate ⇌ ADP + 5-diphosphomevalonate  (cytosol)
   Genes: 1582__SBML_DOTgSBML_DOT__peg_._39

3. ATP:(R)-5-diphosphomevalonate carboxy-lyase (adding ATP; isopentenyl-diphosphate-forming) (rxn00829_c), EC 4.1.1.33
   ATP + 5-diphosphomevalonate → ADP + Phosphate + CO2 + Isopentenyldiphosphate  (cytosol)
   Genes: 1582__SBML_DOTgSBML_DOT__peg_._767

4. trans,trans-Farnesyl-diphosphate:isopentenyl-diphosphate farnesyltranstransferase (rxn01486_c), EC 2.5.1.29
   Isopentenyldiphosphate + Farnesyldiphosphate → PPi + H+ + Geranylgeranyl diphosphate  (cytosol)
   Genes: (1582__SBML_DOTgSBML_DOT__peg_._1943 or 1582__SBML_DOTgSBML_DOT__peg_._397) or 1582__SBML_DOTgSBML_DOT__peg_._398

5. Isopentenyl-diphosphate delta3-delta2-isomerase (rxn00830_c), EC 5.3.3.2
   Isopentenyldiphosphate ⇌ DMAPP  (cytosol)
   Genes: 1582__SBML_DOTgSBML_DOT__peg_._768

6. Dimethylallyl-diphosphate:isopentenyl-diphosphate (rxn01213_c), EC 2.5.1.1
   Isopentenyldiphosphate + DMAPP → PPi + H+ + Geranyldiphosphate  (cytosol)
   Genes: 1582__SBML_DOTgSBML_DOT__peg_._2292

7. Geranyl-diphosphate:isopentenyl-diphosphate geranyltrans-transferase (rxn01466_c), EC 2.5.1.10
   Isopentenyldiphosphate + Geranyldiphosphate → PPi + H+ + Farnesyldiphosphate  (cytosol)
   Genes: 1582__SBML_DOTgSBML_DOT__peg_._2292 or 1582__SBML_DOTgSBML_DOT__peg_._2292

8. Undecaprenyl diphosphate synthase (rxn09345_c), EC 2.5.1.31
   8 Isopentenyldiphosphate + Farnesyldiphosphate ⇌ 8 PPi + 8 H+ + Bactoprenyl diphosphate  (cytosol)
   Genes: 1582__SBML_DOTgSBML_DOT__peg_._2349

9. (R)-Mevalonate:NAD+ oxidoreductase (CoA-acetylating) (rxn01500_c), EC 1.1.1.88
   2 NAD + CoA + Mevalonic acid ⇌ 2 NADH + 2 H+ + HMG-CoA  (cytosol)
   Genes: 1582__SBML_DOTgSBML_DOT__peg_._2886

Genes: 1582__SBML_DOTgSBML_DOT__peg_._1943, 1582__SBML_DOTgSBML_DOT__peg_._397, 1582__SBML_DOTgSBML_DOT__peg_._398, 1582__SBML_DOTgSBML_DOT__peg_._768, 1582__SBML_DOTgSBML_DOT__peg_._767, 1582__SBML_DOTgSBML_DOT__peg_._766, 1582__SBML_DOTgSBML_DOT__peg_._2886, 1582__SBML_DOTgSBML_DOT__peg_._2292, 1582__SBML_DOTgSBML_DOT__peg_._39, 1582__SBML_DOTgSBML_DOT__peg_._2349